Lysine metabolism in Staphylococcus aureus HI022
Subsystem of AGORA2 Staphylococcus aureus HI022, a genome-scale metabolic model of Staphylococcus aureus HI022, version 2.01. It holds 8 reactions and 9 genes.

- L-Aspartate 4-semialdehyde + Pyruvate <=> 4-hydroxy-tetrahydrodipicolinate + H2O + H+ in the cytosol. 4-hydroxy-tetrahydrodipicolinate synthase, encoded by 1156999.3.1280.peg.
- 4-hydroxy-tetrahydrodipicolinate + H+ + NADH <=> H2O + NAD+ + 2,3,4,5-Tetrahydrodipicolinate in the cytosol. 4-hydroxy-tetrahydrodipicolinate reductase, encoded by 1156999.3.1281.peg.
- L-glutamate + H2O + H+ + 2,3,4,5-Tetrahydrodipicolinate => LL-2,6-Diaminoheptanedioate + 2-Oxoglutarate in the cytosol. L,L-diaminopimelate aminotransferase (irreversible), encoded by 1156999.3.1282.peg.
- LL-2,6-Diaminoheptanedioate <=> meso-2,6-Diaminoheptanedioate in the cytosol. diaminopimelate epimerase (EC 5.1.1.7), encoded by SW3_RS10470.
- meso-2,6-Diaminoheptanedioate + H+ => CO2 + L-lysine in the cytosol. diaminopimelate decarboxylase (EC 4.1.1.20), encoded by 1156999.3.1626_21.peg.
- H+ + L-lysine => 1,5-Diaminopentane + CO2 in the cytosol. lysine decarboxylase (EC 4.1.1.18), encoded by SW3_RS06105.
- 2-Oxoglutarate + N6-Acetyl-LL-2,6-diaminoheptanedioate <=> N Acetyl L 2 amino 6 oxopimelate + L-glutamate in the cytosol. Acetyl-L,L-diaminopimelate aminotransferase (EC 2.6.1.-), encoded by 1156999.3.1283.peg or 1156999.3.484.peg.
- H2O + N6-Acetyl-LL-2,6-diaminoheptanedioate => LL-2,6-Diaminoheptanedioate + Acetate in the cytosol. N-acetyl-L,L-diaminopimelate deacetylase irreversible, encoded by 1156999.3.1284_18.peg.

Genes: 1156999.3.1282.peg, 1156999.3.1281.peg, 1156999.3.1280.peg, 1156999.3.1283.peg, 1156999.3.484.peg, 1156999.3.1284_18.peg, 1156999.3.1626_21.peg, SW3_RS10470, SW3_RS06105